Organism: Homo sapiens
Category: Metabolite Pathway / Metabolic

Reactions and transport:
1. NADH + Dihydroxyacetone phosphate + Hydrogen Ion => NAD + Glycerol 3-phosphate; enzyme: Glycerol-3-phosphate dehydrogenase [NAD(+)], cytoplasmic (GPD1)
2. Stearoyl-CoA + Glycerol 3-phosphate => Coenzyme A + LPA(18:0/0:0); enzyme: Glycerol-3-phosphate acyltransferase 1, mitochondrial (GPAM)
3. Eicosanoyl-CoA + LPA(18:0/0:0) => Coenzyme A + PA(18:0/20:0); enzyme: 1-acyl-sn-glycerol-3-phosphate acyltransferase alpha (AGPAT1)
4. PA(18:0/20:0) + Water => DG(18:0/20:0/0:0) + Phosphate; enzyme: Phosphatidate phosphatase LPIN1 (LPIN1)
5. DG(18:0/20:0/0:0) + cis-Vaccenoyl-CoA => Coenzyme A + TG(18:0/20:0/18:1(11Z)); enzyme: Diacylglycerol O-acyltransferase 1 (DGAT1)

Linked pathways:
Glycolysis via Dihydroxyacetone phosphate

Proteins:
Glycerol-3-phosphate acyltransferase 1, mitochondrial (GPAM, Q9HCL2); Glycerol-3-phosphate dehydrogenase [NAD(+)], cytoplasmic (GPD1, P21695); 1-acyl-sn-glycerol-3-phosphate acyltransferase alpha (AGPAT1, Q99943); Diacylglycerol O-acyltransferase 1 (DGAT1, O75907); Phosphatidate phosphatase LPIN1 (LPIN1, Q14693)

Metabolites:
Coenzyme A; DG(18:0/20:0/0:0); Dihydroxyacetone phosphate; Eicosanoyl-CoA; Glycerol 3-phosphate; Hydrogen Ion; LPA(18:0/0:0); NAD; NADH; PA(18:0/20:0); Phosphate; Stearoyl-CoA; TG(18:0/20:0/18:1(11Z)); Water; cis-Vaccenoyl-CoA

Summary:
A triglyceride (TG, triacylglycerol, TAG, or triacylglyceride) is an ester derived from glycerol and three fatty acids. Triglycerides are the main constituents of body fat in humans and other animals, as well as vegetable fat. They are also present in the blood to enable the bidirectional transference of adipose fat and blood glucose from the liver, and are a major component of human skin oils. (Wikipedia) De novo biosynthesis of triglycerides is also known as the phosphatidic acid pathway, and it is mainly associated with the liver and adipose tissue. All membrane-localized enzymes are coloured dark green in the image. First, dihydroxyacetone phosphate (or glycerone phosphate) from glycolysis is used by the cytosolic enzyme glycerol-3-phosphate dehydrogenase [NAD(+)] to synthesize sn-glycerol 3-phosphate. Second, the mitochondrial outer membrane enzyme glycerol-3-phosphate acyltransferase esterifies an acyl-group to the sn-1 position of sn-glycerol 3-phosphate to form 1-acyl-sn-glycerol 3-phosphate (lysophosphatidic acid or LPA). The next three steps are localized to the endoplasmic reticulum membrane. The enzyme 1-acyl-sn-glycerol-3-phosphate acyltransferase converts LPA into phosphatidic acid (1,2-diacyl-sn-glycerol 3-phosphate) by esterifying an acyl-group to the sn-2 position of the glycerol backbone. Next, magnesium-dependent phosphatidate phosphatase catalyzes the conversion of phosphatidic acid into diacylglycerol. Last, the enzyme diacylglycerol O-acyltransferase synthesizes triacylglycerol from diacylglycerol and a fatty acyl-CoA.

References:
PMID 18238778, PMID 21873652, PMID 16214399, PMID 8944226, PMID 24549054, PMID 7772607, PMID 14702039, PMID 17974005

Pathway: De Novo Triacylglycerol Biosynthesis TG(18:0/20:0/18:1(11Z)) (SMP0018331, PW019206)